2-Acyl-sn-glycero-3-phosphoglycerol (N-C16:1) metabolism (SMP0680599)

Organism: Brucella abortus
Category: Metabolite Pathway / Metabolic
Propagated by homology from SMP0653539

Summary:
The metabolism of 1-Acyl-sn-glycero-3-phosphoethanolamine compounds represents a tightly coordinated sequence of biosynthetic and degradative processes that connect lipid metabolism with central carbon pathways such as glycolysis. The pathway typically begins with the formation of glycerol 3-phosphate, generated through the NADPH-dependent reduction of dihydroxyacetone phosphate (DHAP) by glycerol-3-phosphate dehydrogenase, linking the lipid pathway to glycolytic intermediates. This glycerol 3-phosphate then serves as a foundational scaffold for phospholipid biosynthesis. In the first acylation step, glycerol-3-phosphate acyltransferase transfers an acyl group from a corresponding acyl-CoA (such as lauroyl-, myristoyl-, or palmitoyl-CoA) to the sn-1 position, producing a lysophosphatidic acid (LysoPA) species. A second acyl chain, typically unsaturated, is added at the sn-2 position by 1-acylglycerol-3-phosphate O-acyltransferase, forming a fully acylated phosphatidic acid (PA). This PA is then activated by CDP-diglyceride synthetase using cytidine triphosphate (CTP) to yield CDP-diacylglycerol (CDP-DG), a key intermediate in the biosynthesis of phospholipids. Through the action of phosphatidylserine synthase, L-serine is incorporated to form phosphatidylserine (PS), which is subsequently decarboxylated by phosphatidylserine decarboxylase to produce phosphatidylethanolamine (PE). This PE can then undergo N-acylation of its ethanolamine headgroup, catalyzed by phospholipase A1, which transfers an additional acyl group (often saturated) from an acyl-CoA to form 1-Acyl-sn-glycero-3-phosphoethanolamine (N-acyl-PE). At this point, the N-acyl-PE molecule may function as a membrane-associated signaling or structural lipid. However, it can also be routed back into central metabolism. Glycerophosphoryl diester phosphodiesterase hydrolyzes the compound to yield 1-acyl-sn-glycerol 3-phosphate, ethanolamine, and a proton. The liberated ethanolamine is further catabolized by ethanolamine ammonia-lyase, which converts it into acetaldehyde and ammonia. Acetaldehyde is then oxidized by acetaldehyde dehydrogenase in the presence of NAD⁺ and Coenzyme A to form acetyl-CoA, a core metabolic intermediate that feeds directly into the TCA cycle or glycolysis via the acetyl-CoA.